Pathway: Nucleotide metabolism - Chryseobacterium manosquense
KEGG pathway cmaq01232
Organism: Chryseobacterium manosquense (Prokaryotes > Bacteria > Bacteroidota > Chryseobacterium)
Projected from a reference pathway through KEGG orthologs, so not all of it need apply to this organism.
Only part of this genome's gene assignments is listed here.
Class: Pathway map

Guanine ribonucleotide biosynthesis, IMP => GDP,GTP (module M00050, partly present):
(1) IMP => Xanthosine 5'-phosphate. IMP + NAD+ + H2O <=> Xanthosine 5'-phosphate + NADH + H+ (R01130, EC 1.1.1.205). Catalysed by IMP dehydrogenase: guaB (H0S70_08620).
(2) Xanthosine 5'-phosphate => GMP. ATP + Xanthosine 5'-phosphate + Ammonia <=> AMP + Diphosphate + GMP (R01230, EC 6.3.5.2). Catalysed by GMP synthase (glutamine-hydrolysing): guaA (H0S70_00735). Alternatively: ATP + Xanthosine 5'-phosphate + L-Glutamine + H2O <=> AMP + Diphosphate + GMP + L-Glutamate (R01231, EC 6.3.5.2). Catalysed by GMP synthase (glutamine-hydrolysing): guaA.
(3) GMP <=> GDP. ATP + GMP <=> ADP + GDP (R00332, EC 2.7.4.8). Catalysed by guanylate kinase: gmk (H0S70_13240).
(4) GDP <=> GTP. Reaction R00330.

Guanine ribonucleotide degradation, GMP => Urate (module M00959, partly present):
(1) GMP => Guanosine. GMP + H2O <=> Guanosine + Orthophosphate (R01227, EC 3.1.3.5). Catalysed by 5'/3'-nucleotidase: surE (H0S70_10705).
(2) Guanosine <=> Guanine. Guanosine + Orthophosphate <=> Guanine + alpha-D-Ribose 1-phosphate (R02147, EC 2.4.2.1). Catalysed by purine-nucleoside phosphorylase: deoD (H0S70_12400).
(3) Guanine => Xanthine. Reaction R01676.
(4) Xanthine => Urate. Reaction R02103 or R02107.

Further reactions:
- dUTP => dUMP. dUTP + H2O <=> dUMP + Diphosphate (R02100, EC 3.6.1.23). Catalysed by dUTP diphosphatase: dut (H0S70_12440).
- IMP => Inosine. IMP + H2O <=> Inosine + Orthophosphate (R01126, EC 3.1.3.5). Catalysed by 5'/3'-nucleotidase: surE.
- AMP => Adenosine. AMP + H2O <=> Adenosine + Orthophosphate (R00183, EC 3.1.3.5). Catalysed by 5'/3'-nucleotidase: surE.
- Inosine <=> Hypoxanthine. Inosine + Orthophosphate <=> Hypoxanthine + alpha-D-Ribose 1-phosphate (R01863, EC 2.4.2.1). Catalysed by purine-nucleoside phosphorylase: deoD.
- dGTP => Deoxyguanosine. dGTP + H2O <=> Deoxyguanosine + Triphosphate (R01856, EC 3.1.5.1). Catalysed by dGTPase: dgt (H0S70_04410).
- dGMP => Deoxyguanosine. dGMP + H2O <=> Deoxyguanosine + Orthophosphate (R01968, EC 3.1.3.5). Catalysed by 5'/3'-nucleotidase: surE.
- Deoxyguanosine <=> Guanine. Deoxyguanosine + Orthophosphate <=> Guanine + 2-Deoxy-D-ribose 1-phosphate (R01969, EC 2.4.2.1). Catalysed by purine-nucleoside phosphorylase: deoD.
- dGMP <=> dGDP. ATP + dGMP <=> ADP + dGDP (R02090, EC 2.7.4.8). Catalysed by guanylate kinase: gmk.
- Uracil => UMP. UMP + Diphosphate <=> Uracil + 5-Phospho-alpha-D-ribose 1-diphosphate (R00966, EC 2.4.2.9). Catalysed by uracil phosphoribosyltransferase: upp (H0S70_06850).
- UMP => Uridine. UMP + H2O <=> Uridine + Orthophosphate (R00963, EC 3.1.3.5). Catalysed by 5'/3'-nucleotidase: surE.
- Uridine => UMP. ATP + Uridine <=> ADP + UMP (R00964, EC 2.7.1.48). Catalysed by uridine kinase: udk (H0S70_04235).
- Uridine => UMP. GTP + Uridine <=> GDP + UMP (R00968, EC 2.7.1.48). Catalysed by uridine kinase: udk.
- CMP => Cytidine. CMP + H2O <=> Cytidine + Orthophosphate (R00511, EC 3.1.3.5). Catalysed by 5'/3'-nucleotidase: surE.
- Cytidine => CMP. ATP + Cytidine <=> ADP + CMP (R00513, EC 2.7.1.48). Catalysed by uridine kinase: udk.
- Cytidine => CMP. GTP + Cytidine <=> GDP + CMP (R00517, EC 2.7.1.48). Catalysed by uridine kinase: udk.
- Cytidine => Uridine. Cytidine + H2O <=> Uridine + Ammonia (R01878, EC 3.5.4.5). Catalysed by cytidine deaminase: cdd (H0S70_07765).
- dCMP => dUMP. dCMP + H2O <=> dUMP + Ammonia (R01663, EC 3.5.4.12). Catalysed by dCMP deaminase: H0S70_12185.
- dUMP => Deoxyuridine. dUMP + H2O <=> Deoxyuridine + Orthophosphate (R02102, EC 3.1.3.5). Catalysed by 5'/3'-nucleotidase: surE.
- dCMP => Deoxycytidine. dCMP + H2O <=> Deoxycytidine + Orthophosphate (R01664, EC 3.1.3.5). Catalysed by 5'/3'-nucleotidase: surE.
- Deoxycytidine => Deoxyuridine. Deoxycytidine + H2O <=> Deoxyuridine + Ammonia (R02485, EC 3.5.4.5). Catalysed by cytidine deaminase: cdd.
- dTMP => Thymidine. dTMP + H2O <=> Thymidine + Orthophosphate (R01569, EC 3.1.3.5). Catalysed by 5'/3'-nucleotidase: surE.
- dTTP => dTMP. dTTP + H2O <=> dTMP + Diphosphate (R11323, EC 3.6.1.-). Catalysed by nucleoside triphosphate pyrophosphatase: maf (H0S70_10860).
- Adenosine <=> Adenine. Adenosine + Orthophosphate <=> Adenine + alpha-D-Ribose 1-phosphate (R01561, EC 2.4.2.1). Catalysed by purine-nucleoside phosphorylase: deoD.
- Xanthosine 5'-phosphate => Xanthosine. Xanthosine 5'-phosphate + H2O <=> Xanthosine + Orthophosphate (R02719, EC 3.1.3.5). Catalysed by 5'/3'-nucleotidase: surE.
- Xanthosine <=> Xanthine. Xanthosine + Orthophosphate <=> Xanthine + alpha-D-Ribose 1-phosphate (R02297, EC 2.4.2.1). Catalysed by purine-nucleoside phosphorylase: deoD.
- UTP => UMP. UTP + H2O <=> UMP + Diphosphate (R00662, EC 3.6.1.-). Catalysed by nucleoside triphosphate pyrophosphatase: maf.
- CTP => CMP. CTP + H2O <=> CMP + Diphosphate (R00515, EC 3.6.1.-). Catalysed by nucleoside triphosphate pyrophosphatase: maf.
- XTP => Xanthosine 5'-phosphate. XTP + H2O <=> Xanthosine 5'-phosphate + Diphosphate (R02720, EC 3.6.1.66). Catalysed by XTP/dITP diphosphohydrolase: rdgB (H0S70_05485).
- dITP => 2'-Deoxyinosine 5'-phosphate. dITP + H2O <=> 2'-Deoxyinosine 5'-phosphate + Diphosphate (R03531, EC 3.6.1.66). Catalysed by XTP/dITP diphosphohydrolase: rdgB.
- 2'-Deoxyinosine 5'-phosphate => Deoxyinosine. 2'-Deoxyinosine 5'-phosphate + H2O <=> Deoxyinosine + Orthophosphate (R12958, EC 3.1.3.5). Catalysed by 5'/3'-nucleotidase: surE.
- Deoxyinosine <=> Hypoxanthine. Deoxyinosine + Orthophosphate <=> Hypoxanthine + 2-Deoxy-D-ribose 1-phosphate (R02748, EC 2.4.2.1). Catalysed by purine-nucleoside phosphorylase: deoD.
- dAMP => Deoxyadenosine. dAMP + H2O <=> Deoxyadenosine + Orthophosphate (R02088, EC 3.1.3.5). Catalysed by 5'/3'-nucleotidase: surE.
- Deoxyadenosine <=> Adenine. Deoxyadenosine + Orthophosphate <=> Adenine + 2-Deoxy-D-ribose 1-phosphate (R02557, EC 2.4.2.1). Catalysed by purine-nucleoside phosphorylase: deoD.
